Cardiolipin Biosynthesis CL(17:0cycw7/15:0cycw5/17:0cycw7/15:0cycw5) (SMP0672436)

Organism: Acinetobacter baylyi (strain ATCC 33305 / BD413 / ADP1)
Category: Metabolite Pathway / Metabolic
Propagated by homology from SMP0641510

Description:
Phospholipids are membrane components in E. coli. The major phospholipids of E. coli are phosphatidylethanolamine, phosphatidylglycerol, and cardiolipin. All phospholipids contain sn-glycerol-3-phosphate esterified with fatty acids at the sn-1 and sn-2 positions. The reaction starts from a glycerone phosphate (dihydroxyacetone phosphate) produced in glycolysis. The glycerone phosphate is transformed into an sn-glycerol 3-phosphate (glycerol 3 phosphate) by NADPH-driven glycerol-3-phosphate dehydrogenase. sn-Glycerol 3-phosphate is transformed to a 1-acyl-sn-glycerol 3-phosphate (lysophosphatidic acid). This can be achieved by an sn-glycerol-3-phosphate acyltransferase that interacts either with a long-chain acyl-CoA or with an acyl-[acp]. The 1-acyl-sn-glycerol 3-phosphate is transformed into a 1,2-diacyl-sn-glycerol 3-phosphate (phosphatidic acid) through a 1-acylglycerol-3-phosphate O-acyltransferase. This compound is then converted into a CPD-diacylglycerol through a CTP phosphatidate cytididyltransferase. CPD-diacylglycerol can be transformed either into an L-1-phosphatidylserine or an L-1-phosphatidylglycerol-phosphate through a phosphatidylserine synthase or a phosphatidylglycerophosphate synthase, respectively. The L-1-phosphatidylserine transforms into L-1-phosphatidylethanolamine through a phosphatidylserine decarboxylase. On the other hand, L-1-phosphatidylglycerol-phosphate gets transformed into an L-1-phosphatidyl-glycerol through a phosphatidylglycerophosphatase. These 2 products combine to produce a cardiolipin and an ethanolamine. The L-1 phosphatidyl-glycerol can also interact with cardiolipin synthase resulting in a glycerol and a cardiolipin.